# Carbon fixation pathways in prokaryotes - Mycolicibacterium smegmatis INHR2
KEGG pathway msh00720
Organism: Mycolicibacterium smegmatis INHR2 (Prokaryotes > Bacteria > Actinomycetota > Mycolicibacterium)
Derived from the reference map by orthology, which does not show that the pathway is active here.
Class: Metabolism > Energy metabolism

[Phosphate acetyltransferase-acetate kinase pathway, acetyl-CoA => acetate (module M00579, complete in this genome)]
1. Acetyl-CoA <=> Acetyl phosphate. Acetyl-CoA + Orthophosphate <=> CoA + Acetyl phosphate (R00230, EC 2.3.1.8). Catalysed by phosphate acetyltransferase: LI98_03890.
2. Acetyl phosphate <=> Acetate. ATP + Acetate <=> ADP + Acetyl phosphate (R00315, EC 2.7.2.1). Catalysed by acetate kinase: LI98_03895.

[Reductive citrate cycle (Arnon-Buchanan cycle) (module M00173, partly present)]
1. Acetyl-CoA => Pyruvate. 2 Reduced ferredoxin + Acetyl-CoA + CO2 + 2 H+ <=> 2 Oxidized ferredoxin + Pyruvate + CoA (R01196, EC 1.2.7.11). Catalysed by 2-oxoglutarate/2-oxoacid ferredoxin oxidoreductase subunit alpha: LI98_22990; 2-oxoglutarate/2-oxoacid ferredoxin oxidoreductase subunit beta: LI98_22985.
2. Pyruvate => Phosphoenolpyruvate. Reaction R00199 or R00206. No gene is listed for this step.
3. Phosphoenolpyruvate => Oxaloacetate. Orthophosphate + Oxaloacetate <=> H2O + Phosphoenolpyruvate + CO2 (R00345, EC 4.1.1.31). Catalysed by phosphoenolpyruvate carboxylase: LI98_15415.
  Alternative to steps 2-3: Pyruvate => Oxaloacetate. ATP + Pyruvate + HCO3- <=> ADP + Orthophosphate + Oxaloacetate (R00344, EC 6.4.1.1). Catalysed by pyruvate carboxylase: LI98_32865, LI98_12000.
4. Oxaloacetate => (S)-Malate. Reaction R00342. No gene is listed for this step.
5. (S)-Malate <=> Fumarate. (S)-Malate <=> Fumarate + H2O (R01082, EC 4.2.1.2). Catalysed by fumarate hydratase, class I: LI98_14865; fumarate hydratase, class II: aspA (LI98_25925).
6. Fumarate <=> Succinate. Quinone + Succinate <=> Hydroquinone + Fumarate (R02164, EC 1.3.5.1). Catalysed by succinate dehydrogenase flavoprotein subunit: LI98_08345, LI98_08455, sdhA (LI98_02080); succinate dehydrogenase iron-sulfur subunit: LI98_08340, LI98_02075; succinate dehydrogenase cytochrome b subunit: LI98_08355; succinate dehydrogenase membrane anchor subunit: LI98_08350.
7. Succinate => Succinyl-CoA. ATP + Succinate + CoA <=> ADP + Orthophosphate + Succinyl-CoA (R00405, EC 6.2.1.5). Catalysed by succinyl-CoA synthetase alpha subunit: LI98_27320; succinyl-CoA synthetase beta subunit: LI98_27325.
8. Succinyl-CoA => 2-Oxoglutarate. 2 Reduced ferredoxin + Succinyl-CoA + CO2 + 2 H+ <=> 2 Oxidized ferredoxin + 2-Oxoglutarate + CoA (R01197, EC 1.2.7.11, 1.2.7.3). Catalysed by 2-oxoglutarate/2-oxoacid ferredoxin oxidoreductase subunit alpha: LI98_22990; 2-oxoglutarate/2-oxoacid ferredoxin oxidoreductase subunit beta: LI98_22985.
9. 2-Oxoglutarate => Isocitrate. Isocitrate + NADP+ <=> 2-Oxoglutarate + CO2 + NADPH + H+ (R00267, EC 1.1.1.42). Catalysed by isocitrate dehydrogenase: LI98_08265.
10. Isocitrate => cis-Aconitate. Isocitrate <=> cis-Aconitate + H2O (R01900, EC 4.2.1.3). Catalysed by aconitate hydratase: LI98_05535, acnA (LI98_15640).
11. cis-Aconitate => Citrate. Citrate <=> cis-Aconitate + H2O (R01325, EC 4.2.1.3). Catalysed by aconitate hydratase: LI98_05535, acnA.
12. Citrate => (3S)-Citryl-CoA. Reaction R01322. No gene is listed for this step.
13. (3S)-Citryl-CoA => Oxaloacetate + Acetyl-CoA. Reaction R00354. No gene is listed for this step.

[Further reactions]
  Acetyl-CoA => Malonyl-CoA. ATP + Acetyl-CoA + HCO3- <=> ADP + Orthophosphate + Malonyl-CoA (R00742, EC 6.4.1.2). Catalysed by acetyl-CoA carboxylase biotin carboxyl carrier protein: LI98_09570.
  (S)-Methylmalonyl-CoA => (R)-Methylmalonyl-CoA. (R)-Methylmalonyl-CoA <=> (S)-Methylmalonyl-CoA (R02765, EC 5.1.99.1). Catalysed by methylmalonyl-CoA/ethylmalonyl-CoA epimerase: LI98_24345.
  (R)-Methylmalonyl-CoA <=> Succinyl-CoA (R00833, EC 5.4.99.2). Catalysed by methylmalonyl-CoA mutase: LI98_15715, LI98_15720; methylmalonyl-CoA mutase, N-terminal domain: LI98_24150; methylmalonyl-CoA mutase, C-terminal domain: LI98_24145.
  2-Methylfumaryl-CoA <=> 3-Methylfumaryl-CoA (R09283, EC 5.4.1.3). Catalysed by 2-methylfumaryl-CoA isomerase: LI98_12290.
  3-Methylfumaryl-CoA => (3S)-Citramalyl-CoA. 3-Methylfumaryl-CoA + H2O <=> (3S)-Citramalyl-CoA (R09282, EC 4.2.1.153). Catalysed by 3-methylfumaryl-CoA hydratase: LI98_09945.
  Acetoacetyl-CoA => Acetyl-CoA. 2 Acetyl-CoA <=> CoA + Acetoacetyl-CoA (R00238, EC 2.3.1.9). Catalysed by acetyl-CoA C-acetyltransferase: LI98_09465, LI98_28300, LI98_17955, LI98_27305, LI98_24340, LI98_27740, LI98_29300, LI98_10995, LI98_11075, LI98_29655, LI98_29715, LI98_01865, LI98_26085, LI98_11135.
  10-Formyltetrahydrofolate => 5,10-Methenyltetrahydrofolate. 5,10-Methenyltetrahydrofolate + H2O <=> 10-Formyltetrahydrofolate + H+ (R01655, EC 3.5.4.9). Catalysed by methylenetetrahydrofolate dehydrogenase (NADP+) / methenyltetrahydrofolate cyclohydrolase: LI98_08220.
  5,10-Methenyltetrahydrofolate => 5,10-Methylenetetrahydrofolate. 5,10-Methylenetetrahydrofolate + NADP+ <=> 5,10-Methenyltetrahydrofolate + NADPH (R01220, EC 1.5.1.5). Catalysed by methylenetetrahydrofolate dehydrogenase (NADP+) / methenyltetrahydrofolate cyclohydrolase: LI98_08220.
  Acetate => Acetyl-CoA. ATP + Acetate + CoA <=> AMP + Diphosphate + Acetyl-CoA (R00235, EC 6.2.1.1). Catalysed by acetyl-CoA synthetase: LI98_27950, LI98_03560, LI98_19810, LI98_30565.

[Modules complete in this genome]
  Phosphate acetyltransferase-acetate kinase pathway, acetyl-CoA => acetate (M00579)
